One subsystem of AGORA2 Ruminococcaceae nov ERR1022442, a genome-scale metabolic model of Ruminococcaceae nov ERR1022442, version 2.01: 10 reactions and 7 genes.

- D-Erythrose 4-phosphate + H2O + NAD+ <=> 4-Phospho-D-erythronate + 2 H+ + NADH in the cytosol. Erythrose 4-phosphate dehydrogenase (EC 1.2.1.72), encoded by ERR1022442.contigs.RAST.CDS.938.
- Glyceraldehyde 3-phosphate + L-glutamine + D-ribulose 5-phosphate(2-) => L-glutamate + 3 H2O + H+ + phosphate + Pyridoxal 5-phosphate in the cytosol. Pyridoxine biosynthesis glutamine amidotransferase (EC 2.4.2.-), encoded by ERR1022442.contigs.RAST.CDS.1990 or ERR1022442.contigs.RAST.CDS.1992.
- L-glutamate + 2-Oxo-3-hydroxy-4-phosphobutanoate <=> 2-Oxoglutarate + O-Phospho-4-hydroxy-L-threonine in the cytosol. O-Phospho-4-hydroxy-L-threonine:2-oxoglutarate aminotransferase (EC 2.6.1.52), encoded by ERR1022442.contigs.RAST.CDS.2308.
- H2O + O-Phospho-4-hydroxy-L-threonine => 4-Hydroxy-L-threonine + phosphate in the cytosol. 4-Hydroxy-L-threonine synthase (EC 4.2.3.1), encoded by ERR1022442.contigs.RAST.CDS.1722.
- ATP + Pyridoxamine => ADP + H+ + Pyridoxamine 5-phosphate in the cytosol. Pyridoxamine Kinase (EC 2.7.1.35), encoded by ERR1022442.contigs.RAST.CDS.2094.
- H2O + O2 + Pyridoxamine 5-phosphate => Hydrogen peroxide + Ammonium + Pyridoxal 5-phosphate in the cytosol. Pyridoxamine 5-Phosphate Oxidase (EC 1.4.3.5), encoded by ERR1022442.contigs.RAST.CDS.1241.
- ATP + Pyridoxal => ADP + H+ + Pyridoxal 5-phosphate in the cytosol. Pyridoxal Kinase (EC 2.7.1.35), encoded by ERR1022442.contigs.RAST.CDS.2094.
- ATP + Pyridoxine => ADP + H+ + Pyridoxine 5-phosphate in the cytosol. Pyridoxine Kinase (EC 2.7.1.35), encoded by ERR1022442.contigs.RAST.CDS.2094.
- O2 + Pyridoxine 5-phosphate => Hydrogen peroxide + Pyridoxal 5-phosphate in the cytosol. Pyridoxine 5-Phosphate Oxidase (EC 1.4.3.5), encoded by ERR1022442.contigs.RAST.CDS.1241.
- NAD+ + Pyridoxine 5-phosphate => H+ + NADH + Pyridoxal 5-phosphate in the cytosol. pyridoxine 5-phosphate oxidase (anaerboic (EC 1.4.3.5), no gene assigned.

Genes: ERR1022442.contigs.RAST.CDS.1722, ERR1022442.contigs.RAST.CDS.938, ERR1022442.contigs.RAST.CDS.2308, ERR1022442.contigs.RAST.CDS.1241, ERR1022442.contigs.RAST.CDS.1990, ERR1022442.contigs.RAST.CDS.1992, ERR1022442.contigs.RAST.CDS.2094

Subsystem: Vitamin B6 metabolism